Biosynthesis of cofactors - Gymnodinialimonas ceratoperidinii
KEGG pathway gce01240
Organism: Gymnodinialimonas ceratoperidinii (Prokaryotes > Bacteria > Alphaproteobacteria > Gymnodinialimonas)
Derived from the reference map by orthology, which does not show that the pathway is active here.
Class: Pathway map

[Cobalamin biosynthesis, aerobic, uroporphyrinogen III => precorrin 2 => cobyrinate a,c-diamide (module M00925, complete in this genome)]
1. Uroporphyrinogen III => Precorrin 2. 2 S-Adenosyl-L-methionine + Uroporphyrinogen III <=> 2 S-Adenosyl-L-homocysteine + Precorrin 2 (R03194, EC 2.1.1.107). Catalysed by uroporphyrin-III C-methyltransferase / precorrin-2 dehydrogenase / sirohydrochlorin ferrochelatase: cysG (KYE46_12740); uroporphyrin-III C-methyltransferase: cobA (KYE46_07765).
2. Precorrin 2 => Precorrin 3A. S-Adenosyl-L-methionine + Precorrin 2 <=> S-Adenosyl-L-homocysteine + Precorrin 3A + H+ (R03948, EC 2.1.1.130). Catalysed by precorrin-2/cobalt-factor-2 C20-methyltransferase: KYE46_07730.
3. Precorrin 3A => Precorrin 3B. Precorrin 3A + Oxygen + NADH + H+ <=> Precorrin 3B + NAD+ + H2O (R05217, EC 1.14.13.83). Catalysed by precorrin-3B synthase: KYE46_07720.
4. Precorrin 3B => Precorrin 4. S-Adenosyl-L-methionine + Precorrin 3B <=> S-Adenosyl-L-homocysteine + Precorrin 4 (R05180, EC 2.1.1.131). Catalysed by precorrin-3B C17-methyltransferase / cobalt-factor III methyltransferase: cobJ (KYE46_07735).
5. Precorrin 4 => Precorrin 5. S-Adenosyl-L-methionine + Precorrin 4 <=> S-Adenosyl-L-homocysteine + Precorrin 5 (R05181, EC 2.1.1.133). Catalysed by precorrin-4/cobalt-precorrin-4 C11-methyltransferase: cobM (KYE46_07755).
6. Precorrin 5 => Precorrin 6X. Precorrin 6X + Acetate + S-Adenosyl-L-homocysteine <=> Precorrin 5 + S-Adenosyl-L-methionine + H2O (R05219, EC 2.1.1.152). Catalysed by precorrin-6A synthase: cobF (KYE46_07770).
7. Precorrin 6X => Precorrin 6Y. Precorrin 6Y + NADP+ <=> Precorrin 6X + NADPH + H+ (R05150, EC 1.3.1.54). Catalysed by precorrin-6A/cobalt-precorrin-6A reductase: KYE46_07740.
8. Precorrin 6Y => Precorrin 8X. 2 S-Adenosyl-L-methionine + Precorrin 6Y <=> 2 S-Adenosyl-L-homocysteine + Precorrin 8X + CO2 (R05149, EC 2.1.1.132). Catalysed by precorrin-6B C5,15-methyltransferase / cobalt-precorrin-6B C5,C15-methyltransferase: cbiE (KYE46_07745).
9. Precorrin 8X <=> Hydrogenobyrinate (R05177, EC 5.4.99.61). Catalysed by precorrin-8X/cobalt-precorrin-8 methylmutase: KYE46_07725.
10. Hydrogenobyrinate => Hydrogenobyrinate a,c diamide. Hydrogenobyrinate + 2 L-Glutamine + 2 ATP + 2 H2O <=> Hydrogenobyrinate a,c diamide + 2 Orthophosphate + 2 L-Glutamate + 2 ADP (R05224, EC 6.3.5.9). Catalysed by cobyrinic acid a,c-diamide synthase: KYE46_07760.
11. Hydrogenobyrinate a,c diamide => Cob(II)yrinate a,c diamide. Hydrogenobyrinate a,c diamide + Cobalt ion + ATP + H2O <=> Cob(II)yrinate a,c diamide + Orthophosphate + ADP + H+ (R05227, EC 6.6.1.2). Catalysed by cobaltochelatase CobN: cobN (KYE46_07715); cobaltochelatase CobS: cobS (KYE46_08745); cobaltochelatase CobT: cobT (KYE46_08720).

[Pyrimidine ribonucleotide biosynthesis, UMP => UDP/UTP,CDP/CTP (module M00052, complete in this genome)]
1. UMP <=> UDP. ATP + UMP <=> ADP + UDP (R00158, EC 2.7.4.22). Catalysed by uridylate kinase: pyrH (KYE46_11030).
2. UDP <=> UTP. ATP + UDP <=> ADP + UTP (R00156, EC 2.7.4.6). Catalysed by nucleoside-diphosphate kinase: ndk (KYE46_12530).
3. UTP => CTP. ATP + UTP + Ammonia <=> ADP + Orthophosphate + CTP (R00571, EC 6.3.4.2). Catalysed by CTP synthase: KYE46_06730. Alternatively: ATP + UTP + L-Glutamine + H2O <=> ADP + Orthophosphate + CTP + L-Glutamate (R00573, EC 6.3.4.2). Catalysed by CTP synthase: KYE46_06730.
4. CTP <=> CDP. ATP + CDP <=> ADP + CTP (R00570, EC 2.7.4.6). Catalysed by nucleoside-diphosphate kinase: ndk.

[Coenzyme A biosynthesis, pantothenate => CoA (module M00120, complete in this genome)]
1. Pantothenate => D-4'-Phosphopantothenate. ATP + Pantothenate <=> ADP + D-4'-Phosphopantothenate (R03018, EC 2.7.1.33). Catalysed by type III pantothenate kinase: KYE46_14735.
2. D-4'-Phosphopantothenate => (R)-4'-Phosphopantothenoyl-L-cysteine. CTP + D-4'-Phosphopantothenate + L-Cysteine <=> CMP + Diphosphate + (R)-4'-Phosphopantothenoyl-L-cysteine (R04231, EC 6.3.2.5). Catalysed by phosphopantothenoylcysteine decarboxylase / phosphopantothenate---cysteine ligase: coaBC (KYE46_04550).
3. (R)-4'-Phosphopantothenoyl-L-cysteine => Pantetheine 4'-phosphate. (R)-4'-Phosphopantothenoyl-L-cysteine <=> Pantetheine 4'-phosphate + CO2 (R03269, EC 4.1.1.36). Catalysed by phosphopantothenoylcysteine decarboxylase / phosphopantothenate---cysteine ligase: coaBC.
4. Pantetheine 4'-phosphate => Dephospho-CoA. ATP + Pantetheine 4'-phosphate <=> Diphosphate + Dephospho-CoA (R03035, EC 2.7.7.3). Catalysed by pantetheine-phosphate adenylyltransferase: coaD (KYE46_12065).
5. Dephospho-CoA => CoA. ATP + Dephospho-CoA <=> ADP + CoA (R00130, EC 2.7.1.24). Catalysed by dephospho-CoA kinase: coaE (KYE46_01675).

[Molybdenum cofactor biosynthesis, GTP => molybdenum cofactor (module M00880, complete in this genome)]
1. GTP => (8S)-3',8-Cyclo-7,8-dihydroguanosine 5'-triphosphate. GTP + S-Adenosyl-L-methionine + Reduced acceptor <=> (8S)-3',8-Cyclo-7,8-dihydroguanosine 5'-triphosphate + 5'-Deoxyadenosine + L-Methionine + Acceptor (R09394, EC 4.1.99.22). Catalysed by GTP 3',8-cyclase: moaA (KYE46_06190).
2. (8S)-3',8-Cyclo-7,8-dihydroguanosine 5'-triphosphate => Precursor Z. (8S)-3',8-Cyclo-7,8-dihydroguanosine 5'-triphosphate + H2O <=> Precursor Z + Diphosphate (R11372, EC 4.6.1.17). Catalysed by cyclic pyranopterin monophosphate synthase: moaC (KYE46_12250).
3. Precursor Z => Molybdopterin. Precursor Z + 2 Thiocarboxy-[sulfur-carrier protein] <=> Molybdopterin + 2 Sulfur-carrier protein (R09395, EC 2.8.1.12). Catalysed by molybdopterin synthase catalytic subunit: KYE46_03505.
4. Molybdopterin => Adenylated molybdopterin. ATP + Molybdopterin <=> Diphosphate + Adenylated molybdopterin (R09726, EC 2.7.7.75). Catalysed by molybdopterin adenylyltransferase: moaB (KYE46_03585).
5. Adenylated molybdopterin => Molybdoenzyme molybdenum cofactor. Adenylated molybdopterin + Molybdate <=> Molybdoenzyme molybdenum cofactor + AMP + H2O (R09735, EC 2.10.1.1). Catalysed by molybdopterin molybdotransferase: KYE46_12255.

[Adenine ribonucleotide biosynthesis, IMP => ADP,ATP (module M00049, complete in this genome)]
1. IMP => N6-(1,2-Dicarboxyethyl)-AMP. GTP + IMP + L-Aspartate <=> GDP + Orthophosphate + N6-(1,2-Dicarboxyethyl)-AMP (R01135, EC 6.3.4.4). Catalysed by adenylosuccinate synthase: KYE46_06740.
2. N6-(1,2-Dicarboxyethyl)-AMP => AMP. N6-(1,2-Dicarboxyethyl)-AMP <=> Fumarate + AMP (R01083, EC 4.3.2.2). Catalysed by adenylosuccinate lyase: purB (KYE46_09070).
3. AMP => ADP. ATP + AMP <=> 2 ADP (R00127, EC 2.7.4.3). Catalysed by adenylate kinase: KYE46_17225.
4. ADP => ATP. ATP + NDP <=> ADP + Nucleoside triphosphate (R00331, EC 2.7.4.6). Catalysed by nucleoside-diphosphate kinase: ndk.

[C1-unit interconversion, prokaryotes (module M00140, complete in this genome)]
1. Tetrahydrofolate => 5,10-Methylenetetrahydrofolate. 5,10-Methylenetetrahydrofolate + Glycine + H2O <=> Tetrahydrofolate + L-Serine (R00945, EC 2.1.2.1). Catalysed by glycine hydroxymethyltransferase: KYE46_07450, KYE46_09515.
2. 5,10-Methylenetetrahydrofolate <=> 5,10-Methenyltetrahydrofolate. 5,10-Methylenetetrahydrofolate + NADP+ <=> 5,10-Methenyltetrahydrofolate + NADPH (R01220, EC 1.5.1.5). Catalysed by methylenetetrahydrofolate dehydrogenase (NADP+) / methenyltetrahydrofolate cyclohydrolase: folD (KYE46_15555).
3. 5,10-Methenyltetrahydrofolate <=> 10-Formyltetrahydrofolate. 5,10-Methenyltetrahydrofolate + H2O <=> 10-Formyltetrahydrofolate + H+ (R01655, EC 3.5.4.9). Catalysed by methylenetetrahydrofolate dehydrogenase (NADP+) / methenyltetrahydrofolate cyclohydrolase: folD.
4. 10-Formyltetrahydrofolate => Tetrahydrofolate. Tetrahydrofolate + Formate + ATP <=> ADP + Orthophosphate + 10-Formyltetrahydrofolate (R00943, EC 6.3.4.3). Catalysed by formate--tetrahydrofolate ligase: KYE46_15565.

[Lipoic acid biosynthesis, plants and bacteria, octanoyl-ACP => dihydrolipoyl-E2/H (module M00881, complete in this genome)]
1. Octanoyl-[acp] => [Lipoyl-carrier protein E2]-N6-octanoyl-L-lysine. Octanoyl-[acp] + Lipoyl-carrier protein E2 <=> [Lipoyl-carrier protein E2]-N6-octanoyl-L-lysine + Acyl-carrier protein (R12427, EC 2.3.1.181). Catalysed by lipoyl(octanoyl) transferase: lipB (KYE46_14475).
2. [Lipoyl-carrier protein E2]-N6-octanoyl-L-lysine => Enzyme N6-(dihydrolipoyl)lysine. [Lipoyl-carrier protein E2]-N6-octanoyl-L-lysine + [Fe-S] cluster scaffold protein carrying a [4Fe-4S]2+ cluster + 2 S-Adenosyl-L-methionine + 2 Reduced [2Fe-2S] ferredoxin + 8 H+ <=> Enzyme N6-(dihydrolipoyl)lysine + [Fe-S] cluster scaffold protein + 2 Hydrogen sulfide + 4 Fe2+ + 2 L-Methionine + 2 5'-Deoxyadenosine + 2 Oxidized [2Fe-2S] ferredoxin (R12423, EC 2.8.1.8). Catalysed by lipoyl synthase: lipA (KYE46_10180).
3. From the substrate of step 1: Octanoyl-[acp] => [Glycine cleavage system H]-N6-octanoyl-L-lysine. Octanoyl-[acp] + Glycine cleavage system H <=> [Glycine cleavage system H]-N6-octanoyl-L-lysine + Acyl-carrier protein (R12428, EC 2.3.1.181). Catalysed by lipoyl(octanoyl) transferase: lipB.
4. [Glycine cleavage system H]-N6-octanoyl-L-lysine => Dihydrolipoylprotein. [Glycine cleavage system H]-N6-octanoyl-L-lysine + [Fe-S] cluster scaffold protein carrying a [4Fe-4S]2+ cluster + 2 S-Adenosyl-L-methionine + 2 Reduced [2Fe-2S] ferredoxin + 8 H+ <=> Dihydrolipoylprotein + [Fe-S] cluster scaffold protein + 2 Hydrogen sulfide + 4 Fe2+ + 2 L-Methionine + 2 5'-Deoxyadenosine + 2 Oxidized [2Fe-2S] ferredoxin (R12424, EC 2.8.1.8). Catalysed by lipoyl synthase: lipA.

[Glutathione biosynthesis, glutamate => glutathione (module M00118, complete in this genome)]
1. L-Glutamate => gamma-L-Glutamyl-L-cysteine. ATP + L-Glutamate + L-Cysteine <=> ADP + Orthophosphate + gamma-L-Glutamyl-L-cysteine (R00894, EC 6.3.2.2). Catalysed by glutamate---cysteine ligase: KYE46_03540.
2. gamma-L-Glutamyl-L-cysteine => Glutathione. ATP + gamma-L-Glutamyl-L-cysteine + Glycine <=> ADP + Orthophosphate + Glutathione (R00497, EC 6.3.2.3). Catalysed by glutathione synthase: gshB (KYE46_04520).

[Cobalamin biosynthesis, anaerobic, uroporphyrinogen III => sirohydrochlorin => cobyrinate a,c-diamide (module M00924, partly present)]
1. Uroporphyrinogen III => Precorrin 2. Reaction R03194 (cysG, cobA), as in step 1 of module M00925.
2. Precorrin 2 => Sirohydrochlorin. Precorrin 2 + NAD+ <=> Sirohydrochlorin + NADH + H+ (R03947, EC 1.3.1.76). Catalysed by uroporphyrin-III C-methyltransferase / precorrin-2 dehydrogenase / sirohydrochlorin ferrochelatase: cysG.
3. Sirohydrochlorin => Cobalt-sirohydrochlorin. Reaction R05807. No gene is listed for this step.
4. Cobalt-sirohydrochlorin => Cobalt-factor III. Cobalt-sirohydrochlorin + S-Adenosyl-L-methionine <=> Cobalt-factor III + S-Adenosyl-L-homocysteine (R05808, EC 2.1.1.151). Catalysed by precorrin-2/cobalt-factor-2 C20-methyltransferase: KYE46_07730.
5. Cobalt-factor III => Cobalt-precorrin 4. S-Adenosyl-L-methionine + Cobalt-factor III + Reduced acceptor <=> S-Adenosyl-L-homocysteine + Cobalt-precorrin 4 + Acceptor (R11580, EC 2.1.1.272). Catalysed by precorrin-3B C17-methyltransferase / cobalt-factor III methyltransferase: cobJ.
6. Cobalt-precorrin 4 => Cobalt-precorrin 5A. Cobalt-precorrin 4 + S-Adenosyl-L-methionine <=> Cobalt-precorrin 5A + S-Adenosyl-L-homocysteine (R05810, EC 2.1.1.271). Catalysed by precorrin-4/cobalt-precorrin-4 C11-methyltransferase: cobM.
7. Cobalt-precorrin 5A => Cobalt-precorrin 5B. Cobalt-precorrin 5A + H2O <=> Cobalt-precorrin 5B + Acetaldehyde (R07772, EC 3.7.1.12). Catalysed by cobalt-precorrin 5A hydrolase: KYE46_07750.
8. Cobalt-precorrin 5B => Cobalt-precorrin 6. Reaction R07773. No gene is listed for this step.
9. Cobalt-precorrin 6 => Cobalt-dihydro-precorrin 6. Cobalt-precorrin 6 + NADH + H+ <=> Cobalt-dihydro-precorrin 6 + NAD+ (R05812, EC 1.3.1.106). Catalysed by precorrin-6A/cobalt-precorrin-6A reductase: KYE46_07740.
10. Cobalt-dihydro-precorrin 6 => Cobalt-precorrin 7. Cobalt-dihydro-precorrin 6 + S-Adenosyl-L-methionine <=> Cobalt-precorrin 7 + S-Adenosyl-L-homocysteine + CO2 (R07774, EC 2.1.1.196). Catalysed by precorrin-6B C5,15-methyltransferase / cobalt-precorrin-6B C5,C15-methyltransferase: cbiE.
11. Cobalt-precorrin 7 => Cobalt-precorrin 8. Cobalt-precorrin 7 + S-Adenosyl-L-methionine <=> Cobalt-precorrin 8 + S-Adenosyl-L-homocysteine (R07775, EC 2.1.1.289). Catalysed by precorrin-6B C5,15-methyltransferase / cobalt-precorrin-6B C5,C15-methyltransferase: cbiE.
12. Cobalt-precorrin 8 <=> Cobyrinate (R05814, EC 5.4.99.60). Catalysed by precorrin-8X/cobalt-precorrin-8 methylmutase: KYE46_07725.
13. Cobyrinate => Cob(II)yrinate a,c diamide. Cobyrinate + 2 L-Glutamine + 2 ATP + 2 H2O <=> Cob(II)yrinate a,c diamide + 2 L-Glutamate + 2 ADP + 2 Orthophosphate (R05815, EC 6.3.5.11). Catalysed by cobyrinic acid a,c-diamide synthase: KYE46_07760.

[Heme biosynthesis, plants and bacteria, glutamate => heme (module M00121, partly present)]
1. L-Glutamate => L-Glutamyl-tRNA(Glu). tRNA(Glu) + L-Glutamate + ATP <=> L-Glutamyl-tRNA(Glu) + Diphosphate + AMP (R05578, EC 6.1.1.17). Catalysed by glutamyl-tRNA synthetase: gltX (KYE46_04740), gltX (KYE46_12395).
2. L-Glutamyl-tRNA(Glu) => (S)-4-Amino-5-oxopentanoate. Reaction R04109. No gene is listed for this step.
3. (S)-4-Amino-5-oxopentanoate => 5-Aminolevulinate. Reaction R02272. No gene is listed for this step.
4. 5-Aminolevulinate => Porphobilinogen. 2 5-Aminolevulinate <=> Porphobilinogen + 2 H2O (R00036, EC 4.2.1.24). Catalysed by porphobilinogen synthase: hemB (KYE46_10280).
5. Porphobilinogen => Hydroxymethylbilane. 4 Porphobilinogen + H2O <=> Hydroxymethylbilane + 4 Ammonia (R00084, EC 2.5.1.61). Catalysed by hydroxymethylbilane synthase: hemC (KYE46_03880).
6. Hydroxymethylbilane => Uroporphyrinogen III. Hydroxymethylbilane <=> Uroporphyrinogen III + H2O (R03165, EC 4.2.1.75). Catalysed by uroporphyrinogen-III synthase: KYE46_02505.
7. Uroporphyrinogen III => Coproporphyrinogen III. Uroporphyrinogen III <=> Coproporphyrinogen III + 4 CO2 (R03197, EC 4.1.1.37). Catalysed by uroporphyrinogen decarboxylase: hemE (KYE46_03875).
8. Coproporphyrinogen III => Protoporphyrinogen IX. Coproporphyrinogen III + Oxygen <=> Protoporphyrinogen IX + 2 CO2 + 2 H2O (R03220, EC 1.3.3.3). Catalysed by coproporphyrinogen III oxidase: hemF (KYE46_03845). Alternatively: Coproporphyrinogen III + 2 S-Adenosyl-L-methionine <=> Protoporphyrinogen IX + 2 CO2 + 2 L-Methionine + 2 5'-Deoxyadenosine (R06895, EC 1.3.98.3). Catalysed by oxygen-independent coproporphyrinogen III oxidase: hemN (KYE46_06385).
9. Protoporphyrinogen IX => Protoporphyrin. Protoporphyrinogen IX + 3 Acceptor <=> Protoporphyrin + 3 Reduced acceptor (R12605, EC 1.3.99.-). Catalysed by protoporphyrinogen IX oxidase: KYE46_03020, KYE46_16890.
10. Protoporphyrin => Heme. Protoporphyrin + Fe2+ <=> Heme + 2 H+ (R00310, EC 4.98.1.1). Catalysed by protoporphyrin/coproporphyrin ferrochelatase: hemH (KYE46_02160).

[Cobalamin biosynthesis, cobyrinate a,c-diamide => cobalamin (module M00122, partly present)]
1. Cob(II)yrinate a,c diamide => Adenosyl cobyrinate a,c diamide. 2 ATP + 2 Cob(II)yrinate a,c diamide + [Reduced NADPH---hemoprotein reductase] <=> 2 Triphosphate + 2 Adenosyl cobyrinate a,c diamide + [Oxidized NADPH---hemoprotein reductase] (R12184, EC 2.5.1.17). Catalysed by cob(I)alamin adenosyltransferase: KYE46_00035; cob(I)alamin adenosyltransferase: cobO (KYE46_07700).
2. Adenosyl cobyrinate a,c diamide => Adenosyl cobyrinate hexaamide. Adenosyl cobyrinate a,c diamide + 4 L-Glutamine + 4 ATP + 4 H2O <=> Adenosyl cobyrinate hexaamide + 4 L-Glutamate + 4 Orthophosphate + 4 ADP (R05225, EC 6.3.5.10). Catalysed by adenosylcobyric acid synthase: KYE46_07695.
3. Adenosyl cobyrinate hexaamide => Adenosyl cobinamide. ATP + Adenosyl cobyrinate hexaamide + (R)-1-Aminopropan-2-ol <=> ADP + Orthophosphate + Adenosyl cobinamide (R07302, EC 6.3.1.10). Catalysed by cobalamin biosynthesis protein CobC: KYE46_02480; adenosylcobinamide-phosphate synthase: cbiB (KYE46_02485).
4. Adenosyl cobinamide => Adenosyl cobinamide phosphate. Adenosyl cobinamide + ATP <=> Adenosyl cobinamide phosphate + ADP (R05221, EC 2.7.1.156). Catalysed by adenosylcobinamide kinase / adenosylcobinamide-phosphate guanylyltransferase: cobU (KYE46_04540). Alternatively: Adenosyl cobinamide + GTP <=> Adenosyl cobinamide phosphate + GDP (R06558, EC 2.7.1.156). Catalysed by adenosylcobinamide kinase / adenosylcobinamide-phosphate guanylyltransferase: cobU.
* Alternative to steps 3-4: Adenosyl cobyrinate hexaamide => Adenosyl cobinamide phosphate. Adenosyl cobyrinate hexaamide + D-1-Aminopropan-2-ol O-phosphate + ATP <=> Adenosyl cobinamide phosphate + ADP + Orthophosphate (R06529, EC 6.3.1.10). Catalysed by cobalamin biosynthesis protein CobC: KYE46_02480; adenosylcobinamide-phosphate synthase: cbiB.
5. Adenosyl cobinamide phosphate => Adenosine-GDP-cobinamide. Adenosyl cobinamide phosphate + GTP <=> Adenosine-GDP-cobinamide + Diphosphate (R05222, EC 2.7.7.62). Catalysed by adenosylcobinamide kinase / adenosylcobinamide-phosphate guanylyltransferase: cobU.
6. New starting compound: Dimethylbenzimidazole => N1-(5-Phospho-alpha-D-ribosyl)-5,6-dimethylbenzimidazole. Nicotinate D-ribonucleotide + Dimethylbenzimidazole <=> Nicotinate + N1-(5-Phospho-alpha-D-ribosyl)-5,6-dimethylbenzimidazole + H+ (R04148, EC 2.4.2.21). Catalysed by nicotinate-nucleotide--dimethylbenzimidazole phosphoribosyltransferase: cobT (KYE46_06115).
7. N1-(5-Phospho-alpha-D-ribosyl)-5,6-dimethylbenzimidazole => alpha-Ribazole. Reaction R04594. No gene is listed for this step.
8. Adenosine-GDP-cobinamide + alpha-Ribazole => Cobamide coenzyme. Cobamide coenzyme + GMP <=> Adenosine-GDP-cobinamide + alpha-Ribazole (R05223, EC 2.7.8.26). Catalysed by adenosylcobinamide-GDP ribazoletransferase: KYE46_06110.

[Riboflavin biosynthesis, plants and bacteria, GTP => riboflavin/FMN/FAD (module M00125, partly present)]
1. GTP => 2,5-Diamino-6-(5-phospho-D-ribosylamino)pyrimidin-4(3H)-one. GTP + 4 H2O <=> Formate + 2,5-Diamino-6-(5-phospho-D-ribosylamino)pyrimidin-4(3H)-one + 2 Orthophosphate (R00425, EC 3.5.4.25). Catalysed by GTP cyclohydrolase II: ribA (KYE46_00680); 3,4-dihydroxy 2-butanone 4-phosphate synthase / GTP cyclohydrolase II: ribB (KYE46_05625).
2. 2,5-Diamino-6-(5-phospho-D-ribosylamino)pyrimidin-4(3H)-one => 5-Amino-6-(5'-phosphoribosylamino)uracil. 2,5-Diamino-6-(5-phospho-D-ribosylamino)pyrimidin-4(3H)-one + H2O <=> 5-Amino-6-(5'-phosphoribosylamino)uracil + Ammonia (R03459, EC 3.5.4.26). Catalysed by diaminohydroxyphosphoribosylaminopyrimidine deaminase / 5-amino-6-(5-phosphoribosylamino)uracil reductase: ribD (KYE46_05595).
3. 5-Amino-6-(5'-phosphoribosylamino)uracil => 5-Amino-6-(5'-phospho-D-ribitylamino)uracil. 5-Amino-6-(5'-phospho-D-ribitylamino)uracil + NADP+ <=> 5-Amino-6-(5'-phosphoribosylamino)uracil + NADPH + H+ (R03458, EC 1.1.1.193). Catalysed by diaminohydroxyphosphoribosylaminopyrimidine deaminase / 5-amino-6-(5-phosphoribosylamino)uracil reductase: ribD.
4. 5-Amino-6-(5'-phospho-D-ribitylamino)uracil => 5-Amino-6-(1-D-ribitylamino)uracil. Reaction R07280. No gene is listed for this step.
5. New starting compound: D-Ribulose 5-phosphate => L-3,4-Dihydroxybutan-2-one 4-phosphate. D-Ribulose 5-phosphate <=> L-3,4-Dihydroxybutan-2-one 4-phosphate + Formate (R07281, EC 4.1.99.12). Catalysed by 3,4-dihydroxy 2-butanone 4-phosphate synthase / GTP cyclohydrolase II: ribB.
6. 5-Amino-6-(1-D-ribitylamino)uracil + L-3,4-Dihydroxybutan-2-one 4-phosphate => 6,7-Dimethyl-8-(D-ribityl)lumazine. 5-Amino-6-(1-D-ribitylamino)uracil + L-3,4-Dihydroxybutan-2-one 4-phosphate <=> 6,7-Dimethyl-8-(D-ribityl)lumazine + 2 H2O + Orthophosphate (R04457, EC 2.5.1.78). Catalysed by 6,7-dimethyl-8-ribityllumazine synthase: KYE46_05630.
7. 6,7-Dimethyl-8-(D-ribityl)lumazine => Riboflavin. 2 6,7-Dimethyl-8-(D-ribityl)lumazine <=> Riboflavin + 5-Amino-6-(1-D-ribitylamino)uracil (R00066, EC 2.5.1.9). Catalysed by riboflavin synthase: KYE46_05615.
8. Riboflavin => FMN. ATP + Riboflavin <=> ADP + FMN (R00549, EC 2.7.1.26). Catalysed by riboflavin kinase / FMN adenylyltransferase: KYE46_05865.
9. FMN => FAD. ATP + FMN <=> Diphosphate + FAD (R00161, EC 2.7.7.2). Catalysed by riboflavin kinase / FMN adenylyltransferase: KYE46_05865.

[Pimeloyl-ACP biosynthesis, BioC-BioH pathway, malonyl-ACP => pimeloyl-ACP (module M00572, partly present)]
1. Malonyl-[acyl-carrier protein] => Malonyl-[acp] methyl ester. Reaction R09543. No gene is listed for this step.
2. Malonyl-[acp] methyl ester => 3-Ketoglutaryl-[acp] methyl ester. Malonyl-[acp] methyl ester + Malonyl-[acyl-carrier protein] <=> 3-Ketoglutaryl-[acp] methyl ester + CO2 + Acyl-carrier protein (R10115, EC 2.3.1.179, 2.3.1.41). Catalysed by 3-oxoacyl-[acyl-carrier-protein] synthase I: KYE46_13130; 3-oxoacyl-[acyl-carrier-protein] synthase II: fabF (KYE46_13265).
3. 3-Ketoglutaryl-[acp] methyl ester => 3-Hydroxyglutaryl-[acp] methyl ester. 3-Ketoglutaryl-[acp] methyl ester + NADPH + H+ <=> 3-Hydroxyglutaryl-[acp] methyl ester + NADP+ (R10116, EC 1.1.1.100). Catalysed by 3-oxoacyl-[acyl-carrier protein] reductase: fabG (KYE46_13275), KYE46_14685, KYE46_16620.
4. 3-Hydroxyglutaryl-[acp] methyl ester => Enoylglutaryl-[acp] methyl ester. 3-Hydroxyglutaryl-[acp] methyl ester <=> Enoylglutaryl-[acp] methyl ester + H2O (R10117, EC 4.2.1.59). Catalysed by 3-hydroxyacyl-[acyl-carrier-protein] dehydratase: fabZ (KYE46_10980).
5. Enoylglutaryl-[acp] methyl ester => Glutaryl-[acp] methyl ester. Enoylglutaryl-[acp] methyl ester + NADPH + H+ <=> Glutaryl-[acp] methyl ester + NADP+ (R10118, EC 1.3.1.10). Catalysed by enoyl-[acyl-carrier protein] reductase I: fabI (KYE46_11105), KYE46_13125.
6. Glutaryl-[acp] methyl ester => 3-Ketopimeloyl-[acp] methyl ester. Glutaryl-[acp] methyl ester + Malonyl-[acyl-carrier protein] <=> 3-Ketopimeloyl-[acp] methyl ester + CO2 + Acyl-carrier protein (R10119, EC 2.3.1.179, 2.3.1.41). Catalysed by 3-oxoacyl-[acyl-carrier-protein] synthase I: KYE46_13130; 3-oxoacyl-[acyl-carrier-protein] synthase II: fabF.
7. 3-Ketopimeloyl-[acp] methyl ester => 3-Hydroxypimeloyl-[acp] methyl ester. 3-Ketopimeloyl-[acp] methyl ester + NADPH + H+ <=> 3-Hydroxypimeloyl-[acp] methyl ester + NADP+ (R10120, EC 1.1.1.100). Catalysed by 3-oxoacyl-[acyl-carrier protein] reductase: fabG, KYE46_14685, KYE46_16620.
8. 3-Hydroxypimeloyl-[acp] methyl ester => Enoylpimeloyl-[acp] methyl ester. 3-Hydroxypimeloyl-[acp] methyl ester <=> Enoylpimeloyl-[acp] methyl ester + H2O (R10121, EC 4.2.1.59). Catalysed by 3-hydroxyacyl-[acyl-carrier-protein] dehydratase: fabZ.
9. Enoylpimeloyl-[acp] methyl ester => Pimeloyl-[acyl-carrier protein] methyl ester. Enoylpimeloyl-[acp] methyl ester + NADPH + H+ <=> Pimeloyl-[acyl-carrier protein] methyl ester + NADP+ (R10122, EC 1.3.1.10). Catalysed by enoyl-[acyl-carrier protein] reductase I: fabI, KYE46_13125.
10. Pimeloyl-[acyl-carrier protein] methyl ester => Pimeloyl-[acyl-carrier protein]. Reaction R09725. No gene is listed for this step.

[De novo pyrimidine biosynthesis, glutamine (+ PRPP) => UMP (module M00051, partly present)]
1. L-Glutamine => Carbamoyl phosphate. 2 ATP + L-Glutamine + HCO3- + H2O <=> 2 ADP + Orthophosphate + L-Glutamate + Carbamoyl phosphate (R00575, EC 6.3.5.5). Catalysed by carbamoyl-phosphate synthase large subunit: carB (KYE46_15175); carbamoyl-phosphate synthase small subunit: carA (KYE46_14505).
2. Carbamoyl phosphate => N-Carbamoyl-L-aspartate. Carbamoyl phosphate + L-Aspartate <=> Orthophosphate + N-Carbamoyl-L-aspartate (R01397, EC 2.1.3.2). Catalysed by aspartate carbamoyltransferase catalytic subunit: KYE46_03570.
3. N-Carbamoyl-L-aspartate => (S)-Dihydroorotate. (S)-Dihydroorotate + H2O <=> N-Carbamoyl-L-aspartate (R01993, EC 3.5.2.3). Catalysed by dihydroorotase: pyrC (KYE46_03560), pyrC (KYE46_12835).
4. (S)-Dihydroorotate => Orotate. (S)-Dihydroorotate + Quinone <=> Orotate + Hydroquinone (R01868, EC 1.3.5.2). Catalysed by dihydroorotate dehydrogenase: KYE46_07575.
5. Orotate + 5-Phospho-alpha-D-ribose 1-diphosphate => Orotidine 5'-phosphate. Orotidine 5'-phosphate + Diphosphate <=> Orotate + 5-Phospho-alpha-D-ribose 1-diphosphate (R01870, EC 2.4.2.10). Catalysed by orotate phosphoribosyltransferase: KYE46_12840.
6. Orotidine 5'-phosphate => UMP. Orotidine 5'-phosphate <=> UMP + CO2 (R00965, EC 4.1.1.23). Catalysed by orotidine-5'-phosphate decarboxylase: pyrF (KYE46_02925).

[Ubiquinone biosynthesis, prokaryotes, chorismate (+ polyprenyl-PP) => ubiquinol (module M00117, partly present)]
1. Chorismate <=> 4-Hydroxybenzoate. Reaction R01302. No gene is listed for this step.
2. 4-Hydroxybenzoate + all-trans-Polyprenyl diphosphate => 4-Hydroxy-3-polyprenylbenzoate. all-trans-Polyprenyl diphosphate + 4-Hydroxybenzoate <=> 4-Hydroxy-3-polyprenylbenzoate + Diphosphate (R05000, EC 2.5.1.39). Catalysed by 4-hydroxybenzoate polyprenyltransferase: ubiA (KYE46_03520).
3. 4-Hydroxy-3-polyprenylbenzoate => 2-Polyprenylphenol. Reaction R04985. No gene is listed for this step.
4. 2-Polyprenylphenol => 2-Polyprenyl-6-hydroxyphenol. Reaction R08768. No gene is listed for this step.
5. 2-Polyprenyl-6-hydroxyphenol => 2-Polyprenyl-6-methoxyphenol. 2-Polyprenyl-6-hydroxyphenol + S-Adenosyl-L-methionine <=> 2-Polyprenyl-6-methoxyphenol + S-Adenosyl-L-homocysteine (R08769, EC 2.1.1.222). Catalysed by 2-polyprenyl-6-hydroxyphenyl methylase / 3-demethylubiquinone-9 3-methyltransferase: ubiG (KYE46_02185).
6. 2-Polyprenyl-6-methoxyphenol => 2-Methoxy-6-all-trans-polyprenyl-1,4-benzoquinol. 2-Polyprenyl-6-methoxyphenol + Oxygen <=> 2-Methoxy-6-all-trans-polyprenyl-1,4-benzoquinol + H2O (R12658, EC 1.14.13.-). Catalysed by 2-octaprenyl-6-methoxyphenol hydroxylase: KYE46_00635, KYE46_14525.
7. 2-Methoxy-6-all-trans-polyprenyl-1,4-benzoquinol => 5-Methoxy-2-methyl-3-(all-trans-polyprenyl)benzene-1,4-diol. S-Adenosyl-L-methionine + 2-Methoxy-6-all-trans-polyprenyl-1,4-benzoquinol <=> S-Adenosyl-L-homocysteine + 5-Methoxy-2-methyl-3-(all-trans-polyprenyl)benzene-1,4-diol (R09737, EC 2.1.1.201). Catalysed by demethylmenaquinone methyltransferase / 2-methoxy-6-polyprenyl-1,4-benzoquinol methylase: ubiE (KYE46_01035).
8. 5-Methoxy-2-methyl-3-(all-trans-polyprenyl)benzene-1,4-diol => 3-Demethylubiquinol. Reaction R12067. No gene is listed for this step.
9. 3-Demethylubiquinol => Ubiquinol. S-Adenosyl-L-methionine + 3-Demethylubiquinol <=> S-Adenosyl-L-homocysteine + Ubiquinol (R12657, EC 2.1.1.64). Catalysed by 2-polyprenyl-6-hydroxyphenyl methylase / 3-demethylubiquinone-9 3-methyltransferase: ubiG.

[Pyridoxal phosphate biosynthesis, erythrose-4P => pyridoxal-P (module M00124, partly present)]
1. D-Erythrose 4-phosphate <=> 4-Phospho-D-erythronate. Reaction R01825. No gene is listed for this step.
2. 4-Phospho-D-erythronate <=> 2-Oxo-3-hydroxy-4-phosphobutanoate. Reaction R04210. No gene is listed for this step.
3. 2-Oxo-3-hydroxy-4-phosphobutanoate <=> O-Phospho-4-hydroxy-L-threonine. O-Phospho-4-hydroxy-L-threonine + 2-Oxoglutarate <=> 2-Oxo-3-hydroxy-4-phosphobutanoate + L-Glutamate (R05085, EC 2.6.1.52). Catalysed by phosphoserine aminotransferase: KYE46_01995.
4. O-Phospho-4-hydroxy-L-threonine => 2-Amino-3-oxo-4-phosphonooxybutyrate. O-Phospho-4-hydroxy-L-threonine + NAD+ <=> 2-Amino-3-oxo-4-phosphonooxybutyrate + NADH + H+ (R05681, EC 1.1.1.262). Catalysed by 4-hydroxythreonine-4-phosphate dehydrogenase: pdxA (KYE46_12585).
5. 2-Amino-3-oxo-4-phosphonooxybutyrate => 3-Amino-2-oxopropyl phosphate. 2-Amino-3-oxo-4-phosphonooxybutyrate <=> 3-Amino-2-oxopropyl phosphate + CO2 (R07406, EC 1.1.1.262). Catalysed by 4-hydroxythreonine-4-phosphate dehydrogenase: pdxA.
6. 3-Amino-2-oxopropyl phosphate => Pyridoxine phosphate. 3-Amino-2-oxopropyl phosphate + 1-Deoxy-D-xylulose 5-phosphate <=> Pyridoxine phosphate + Orthophosphate + 2 H2O (R05838, EC 2.6.99.2). Catalysed by pyridoxine 5-phosphate synthase: KYE46_00170.
7. Pyridoxine phosphate => Pyridoxal phosphate. Pyridoxine phosphate + Oxygen <=> Hydrogen peroxide + Pyridoxal phosphate (R00278, EC 1.4.3.5). Catalysed by pyridoxamine 5'-phosphate oxidase: pdxH (KYE46_11100).

[NAD biosynthesis, tryptophan => quinolinate => NAD (module M00912, partly present)]
1. L-Tryptophan => L-Formylkynurenine. L-Tryptophan + Oxygen <=> L-Formylkynurenine (R00678, EC 1.13.11.11). Catalysed by tryptophan 2,3-dioxygenase: KYE46_09480.
2. L-Formylkynurenine => L-Kynurenine. Reaction R01959. No gene is listed for this step.
3. L-Kynurenine => 3-Hydroxy-L-kynurenine. Reaction R01960. No gene is listed for this step.
4. 3-Hydroxy-L-kynurenine => 3-Hydroxyanthranilate. 3-Hydroxy-L-kynurenine + H2O <=> 3-Hydroxyanthranilate + L-Alanine (R02668, EC 3.7.1.3). Catalysed by kynureninase: kynU (KYE46_09485).
5. 3-Hydroxyanthranilate => 2-Amino-3-carboxymuconate semialdehyde. 3-Hydroxyanthranilate + Oxygen <=> 2-Amino-3-carboxymuconate semialdehyde (R02665, EC 1.13.11.6). Catalysed by 3-hydroxyanthranilate 3,4-dioxygenase: KYE46_13860.
6. 2-Amino-3-carboxymuconate semialdehyde => Quinolinate. Quinolinate + H2O <=> 2-Amino-3-carboxymuconate semialdehyde (R04293). Non-enzymatic.
7. Quinolinate => Nicotinate D-ribonucleotide. Reaction R03348. No gene is listed for this step.
8. Nicotinate D-ribonucleotide => Deamino-NAD+. ATP + Nicotinate D-ribonucleotide <=> Diphosphate + Deamino-NAD+ (R03005, EC 2.7.7.18). Catalysed by nicotinate-nucleotide adenylyltransferase: KYE46_04765.
9. Deamino-NAD+ => NAD+. ATP + Deamino-NAD+ + Ammonia <=> AMP + Diphosphate + NAD+ (R00189, EC 6.3.1.5). Catalysed by NAD+ synthase: KYE46_05955.

[NAD biosynthesis, aspartate => quinolinate => NAD (module M00115, partly present)]
1. L-Aspartate => Iminoaspartate. L-Aspartate + NAD+ <=> Iminoaspartate + NADH + H+ (R07410, EC 1.4.1.21). Catalysed by aspartate dehydrogenase: KYE46_09775. Alternatively: L-Aspartate + NADP+ <=> Iminoaspartate + NADPH + H+ (R07407, EC 1.4.1.21). Catalysed by aspartate dehydrogenase: KYE46_09775.
2. Iminoaspartate => Quinolinate. Reaction R04292. No gene is listed for this step.
3. Quinolinate => Nicotinate D-ribonucleotide. Reaction R03348. No gene is listed for this step.
4. Nicotinate D-ribonucleotide => Deamino-NAD+. Reaction R03005 (KYE46_04765), as in step 8 of module M00912.
5. Deamino-NAD+ => NAD+. Reaction R00189 (KYE46_05955), as in step 9 of module M00912.

[Further reactions]
* 4-Amino-5-hydroxymethyl-2-methylpyrimidine diphosphate + 2-(2-Carboxy-4-methylthiazol-5-yl)ethyl phosphate => Thiamin monophosphate. 4-Amino-5-hydroxymethyl-2-methylpyrimidine diphosphate + 2-(2-Carboxy-4-methylthiazol-5-yl)ethyl phosphate <=> Thiamin monophosphate + Diphosphate + CO2 (R10712, EC 2.5.1.3). Catalysed by thiamine-phosphate pyrophosphorylase: KYE46_10895.
* Demethylmenaquinol => Menaquinol. Demethylmenaquinol + S-Adenosyl-L-methionine <=> Menaquinol + S-Adenosyl-L-homocysteine (R09736, EC 2.1.1.163). Catalysed by demethylmenaquinone methyltransferase / 2-methoxy-6-polyprenyl-1,4-benzoquinol methylase: ubiE.
* Coproporphyrin III => Fe-coproporphyrin III. Fe-coproporphyrin III + 2 H+ <=> Coproporphyrin III + Fe2+ (R11329, EC 4.99.1.9). Catalysed by protoporphyrin/coproporphyrin ferrochelatase: hemH.
* Glycine => Iminoglycine. Glycine + Oxygen <=> Iminoglycine + Hydrogen peroxide (R07463, EC 1.4.3.19). Catalysed by glycine oxidase: KYE46_01595.
* Glycine => 5-Aminolevulinate. Succinyl-CoA + Glycine <=> 5-Aminolevulinate + CoA + CO2 (R00830, EC 2.3.1.37). Catalysed by 5-aminolevulinate synthase: hemA (KYE46_11990).
* Sirohydrochlorin => Siroheme. Siroheme + 2 H+ <=> Fe2+ + Sirohydrochlorin (R02864, EC 4.99.1.4). Catalysed by uroporphyrin-III C-methyltransferase / precorrin-2 dehydrogenase / sirohydrochlorin ferrochelatase: cysG.
* 7,8-Dihydroneopterin => 6-(Hydroxymethyl)-7,8-dihydropterin. 7,8-Dihydroneopterin <=> Glycolaldehyde + 6-(Hydroxymethyl)-7,8-dihydropterin (R03504, EC 4.1.2.25). Catalysed by 7,8-dihydroneopterin aldolase/epimerase/oxygenase: KYE46_08795.
* 6-(Hydroxymethyl)-7,8-dihydropterin => Dihydropteroate. 6-(Hydroxymethyl)-7,8-dihydropterin + 4-Aminobenzoate <=> Dihydropteroate + H2O (R03066, EC 2.5.1.15). Catalysed by dihydropteroate synthase: folP (KYE46_08805).
* 6-Hydroxymethyl-7,8-dihydropterin diphosphate => Dihydropteroate. 6-Hydroxymethyl-7,8-dihydropterin diphosphate + 4-Aminobenzoate <=> Diphosphate + Dihydropteroate (R03067, EC 2.5.1.15). Catalysed by dihydropteroate synthase: folP.
* Dihydropteroate => Dihydrofolate. ATP + Dihydropteroate + L-Glutamate <=> ADP + Orthophosphate + Dihydrofolate (R02237, EC 6.3.2.12, 6.3.2.17). Catalysed by dihydrofolate synthase / folylpolyglutamate synthase: KYE46_01295.
* D-Glucose 1-phosphate => UDP-glucose. UTP + D-Glucose 1-phosphate <=> Diphosphate + UDP-glucose (R00289, EC 2.7.7.9). Catalysed by UTP--glucose-1-phosphate uridylyltransferase: galU (KYE46_01790), KYE46_05150, KYE46_16290.
* UDP-glucose => UDP-glucuronate. UDP-glucose + H2O + 2 NAD+ <=> UDP-glucuronate + 2 NADH + 2 H+ (R00286, EC 1.1.1.22). Catalysed by UDPglucose 6-dehydrogenase: KYE46_01380, KYE46_16225.
* Thiamine => Thiamin diphosphate. ATP + Thiamine <=> AMP + Thiamin diphosphate (R00619, EC 2.7.6.2). Catalysed by thiamine pyrophosphokinase: KYE46_06755.
* (2R)-3-Sulfolactate => 3-Sulfopyruvate. (2R)-3-Sulfolactate + NAD+ <=> 3-Sulfopyruvate + NADH + H+ (R07136, EC 1.1.1.337). Catalysed by L-2-hydroxycarboxylate dehydrogenase (NAD+): KYE46_09560.
* 3-Sulfopyruvate => Sulfoacetaldehyde. 3-Sulfopyruvate <=> Sulfoacetaldehyde + CO2 (R05774, EC 4.1.1.79). Catalysed by sulfopyruvate decarboxylase subunit alpha: comD (KYE46_13945); sulfopyruvate decarboxylase subunit beta: comE (KYE46_13940).
* L-Valine <=> 3-Methyl-2-oxobutanoic acid. L-Valine + 2-Oxoglutarate <=> 3-Methyl-2-oxobutanoic acid + L-Glutamate (R01214, EC 2.6.1.42). Catalysed by branched-chain amino acid aminotransferase: KYE46_01460, KYE46_04475, KYE46_08190.
* 3-Aminopropanal => beta-Alanine. 3-Aminopropanal + NAD+ + H2O <=> beta-Alanine + NADH + H+ (R00904, EC 1.2.1.3). Catalysed by aldehyde dehydrogenase (NAD+): KYE46_02785, KYE46_16565, KYE46_16615.
* Phylloquinone => Phylloquinol. Phylloquinone + NADH + H+ <=> Phylloquinol + NAD+ (R03816, EC 1.6.5.2). Catalysed by NAD(P)H dehydrogenase (quinone): KYE46_15275.
* Heme => Heme O. Heme + H2O + trans,trans-Farnesyl diphosphate <=> Heme O + Diphosphate (R07411, EC 2.5.1.141). Catalysed by heme o synthase: cyoE (KYE46_06860).
* Heme O => Heme A. Heme O + H2O + 2 Acceptor <=> Heme A + 2 Reduced acceptor (R07412, EC 1.17.99.9). Catalysed by heme a synthase: KYE46_10885.
* GTP => 7,8-Dihydroneopterin 3'-triphosphate. GTP + H2O <=> 7,8-Dihydroneopterin 3'-triphosphate + Formate (R00424, EC 3.5.4.16). Catalysed by GTP cyclohydrolase IB: folE2 (KYE46_12340).
* 4-Methyl-5-(2-phosphooxyethyl)thiazole + 4-Amino-5-hydroxymethyl-2-methylpyrimidine diphosphate => Thiamin monophosphate. 4-Amino-5-hydroxymethyl-2-methylpyrimidine diphosphate + 4-Methyl-5-(2-phosphooxyethyl)thiazole <=> Diphosphate + Thiamin monophosphate (R03223, EC 2.5.1.3). Catalysed by thiamine-phosphate pyrophosphorylase: KYE46_10895.
* Menaquinone => Menaquinol. Menaquinone + H+ + NADH <=> Menaquinol + NAD+ (R02964, EC 1.6.5.2). Catalysed by NAD(P)H dehydrogenase (quinone): KYE46_15275.
* NAD+ => NADP+. ATP + NAD+ <=> ADP + NADP+ (R00104, EC 2.7.1.23). Catalysed by NAD+ kinase: KYE46_07455.
* Tetrahydrofolate <=> THF-L-glutamate. ATP + Tetrahydrofolate + L-Glutamate <=> ADP + Orthophosphate + THF-L-glutamate (R00942, EC 6.3.2.17). Catalysed by dihydrofolate synthase / folylpolyglutamate synthase: KYE46_01295.
* UDP-glucuronate <=> UDP-D-galacturonate (R01385, EC 5.1.3.6). Catalysed by UDP-glucuronate 4-epimerase: KYE46_01385.
* Enzyme N6-(dihydrolipoyl)lysine <=> Enzyme N6-(lipoyl)lysine. Enzyme N6-(dihydrolipoyl)lysine + NAD+ <=> Enzyme N6-(lipoyl)lysine + NADH + H+ (R07618, EC 1.8.1.4). Catalysed by dihydrolipoyl dehydrogenase: lpdA (KYE46_04305), lpdA (KYE46_11390).
* L-Methionine => S-Adenosyl-L-methionine. Orthophosphate + Diphosphate + S-Adenosyl-L-methionine <=> ATP + L-Methionine + H2O (R00177, EC 2.5.1.6). Catalysed by S-adenosylmethionine synthetase: metK (KYE46_16810).
* Nicotinamide => Nicotinate. Nicotinamide + H2O <=> Nicotinate + Ammonia (R01268, EC 3.5.1.19). Catalysed by nicotinamidase/pyrazinamidase: pncA (KYE46_01110).
* Nicotinate => Nicotinate D-ribonucleotide. Nicotinate D-ribonucleotide + Diphosphate + ADP + Orthophosphate <=> Nicotinate + 5-Phospho-alpha-D-ribose 1-diphosphate + ATP + H2O + H+ (R01724, EC 6.3.4.21). Catalysed by nicotinate phosphoribosyltransferase: pncB (KYE46_01215).
* Cob(I)alamin => Cobamide coenzyme. ATP + Cob(I)alamin <=> Triphosphate + Cobamide coenzyme (R01492, EC 2.5.1.17). Catalysed by cob(I)alamin adenosyltransferase: KYE46_00035; cob(I)alamin adenosyltransferase: cobO.
* 3-(4-Hydroxyphenyl)pyruvate => Homogentisate. 3-(4-Hydroxyphenyl)pyruvate + Oxygen <=> Homogentisate + CO2 (R02521, EC 1.13.11.27). Catalysed by 4-hydroxyphenylpyruvate dioxygenase: hppD (KYE46_06320).
* L-Cysteine => [Enzyme]-S-sulfanylcysteine. [Enzyme]-cysteine + L-Cysteine <=> [Enzyme]-S-sulfanylcysteine + L-Alanine (R07460, EC 2.8.1.7). Catalysed by cysteine desulfurase: KYE46_10675.
* THF-polyglutamate <=> THF-polyglutamate. ATP + THF-polyglutamate(n) + L-Glutamate <=> ADP + Orthophosphate + THF-polyglutamate(n+1) (R04241, EC 6.3.2.17). Catalysed by dihydrofolate synthase / folylpolyglutamate synthase: KYE46_01295.

[Other genes on the map]
* folK (KYE46_00190): 2-amino-4-hydroxy-6-hydroxymethyldihydropteridine diphosphokinase [K00950; EC 2.7.6.3]

[Modules complete in this genome]
* Adenine ribonucleotide biosynthesis, IMP => ADP,ATP (M00049)
* Pyrimidine ribonucleotide biosynthesis, UMP => UDP/UTP,CDP/CTP (M00052)
* C1-unit interconversion, prokaryotes (M00140)
* Glutathione biosynthesis, glutamate => glutathione (M00118)
* Coenzyme A biosynthesis, pantothenate => CoA (M00120)
* Lipoic acid biosynthesis, plants and bacteria, octanoyl-ACP => dihydrolipoyl-E2/H (M00881)
* Molybdenum cofactor biosynthesis, GTP => molybdenum cofactor (M00880)
* Cobalamin biosynthesis, aerobic, uroporphyrinogen III => precorrin 2 => cobyrinate a,c-diamide (M00925)
